Transport in Bacillus cytotoxicus NVH 391-98
Subsystem of KBase model GCF_000017425.1, a genome-scale metabolic model of Bacillus cytotoxicus NVH 391-98. It holds 82 reactions and 96 genes.
The model file names no subsystems; reactions are grouped by the subsystem or pathway that their identifiers have in BiGG, VMH, KEGG or MetaCyc, so a group may be only a fragment of its pathway.

- H+ [extracellular space] + Adenosine [extracellular space] <=> H+ [cytosol] + Adenosine [cytosol]. ADNt2r, encoded by BCER98_RS18395 and BCER98_RS17940.
- H2O [cytosol] + ATP [cytosol] + L-methionine R-oxide [extracellular space] => ADP [cytosol] + Phosphate [cytosol] + H+ [cytosol] + L-methionine R-oxide [cytosol]. L-methionine R-oxide transport via ABC system, encoded by metQ and BCER98_RS01780 and BCER98_RS01775 and BCER98_RS18115.
- H2O [cytosol] + ATP [cytosol] + Pb [cytosol] => ADP [cytosol] + Phosphate [cytosol] + H+ [cytosol] + Pb [extracellular space]. Lead (Pb+2) ABC transporter, encoded by BCER98_RS02290 and BCER98_RS02965.
- Glycine [extracellular space] + H+ [extracellular space] <=> Glycine [cytosol] + H+ [cytosol]. glycine transport in/out via proton symport (EC 2.A.3.1.-), encoded by BCER98_RS03275.
- H+ [extracellular space] + ARSENOBETAINE [extracellular space] <=> H+ [cytosol] + ARSENOBETAINE [cytosol]. arsenobetaine transport in via proton symport, encoded by opuD and opuD.
- H2O [cytosol] + ATP [cytosol] + L-alanylglycine [extracellular space] => ADP [cytosol] + Phosphate [cytosol] + H+ [cytosol] + L-alanylglycine [cytosol]. oligopeptide-transporting ATPase (EC 3.6.3.23, 3.A.1.5.-), encoded by (BCER98_RS04955 and BCER98_RS01120 and BCER98_RS01290) or (opp4C and BCER98_RS01110 and opp3C and BCER98_RS03120) or (BCER98_RS03135 and BCER98_RS01115 and BCER98_RS04950 and BCER98_RS01285) or (BCER98_RS07565 and BCER98_RS01270 and BCER98_RS09945 and BCER98_RS07680 and BCER98_RS04965 and BCER98_RS11415 and opp4A and BCER98_RS08020 and BCER98_RS11410 and BCER98_RS01125).
- H+ [extracellular space] + Deoxyuridine [extracellular space] <=> H+ [cytosol] + Deoxyuridine [cytosol]. deoxyuridine transport in via proton symport, encoded by BCER98_RS18395 and BCER98_RS17940.
- H2O [cytosol] + ATP [cytosol] + ala-L-Thr-L [extracellular space] => ADP [cytosol] + Phosphate [cytosol] + H+ [cytosol] + ala-L-Thr-L [cytosol]. Dipeptide transport via ABC system (ala-thr) (EC 3.A.1.5.-), encoded by (BCER98_RS04955 and BCER98_RS01120 and BCER98_RS01290) or (opp4C and BCER98_RS01110 and opp3C and BCER98_RS03120) or (BCER98_RS03135 and BCER98_RS01115 and BCER98_RS04950 and BCER98_RS01285) or (BCER98_RS07565 and BCER98_RS01270 and BCER98_RS09945 and BCER98_RS07680 and BCER98_RS04965 and BCER98_RS11415 and opp4A and BCER98_RS08020 and BCER98_RS11410 and BCER98_RS01125).
- PPi [cytosol] + H+ [cytosol] => PPi [extracellular space] + H+ [extracellular space]. phosphate ABC transporter permease protein, encoded by BCER98_RS06325.
- H2O [cytosol] + ATP [cytosol] + ala-L-glu-L [extracellular space] => ADP [cytosol] + Phosphate [cytosol] + H+ [cytosol] + ala-L-glu-L [cytosol]. Dipeptide transport via ABC system (ala-glu) (EC 3.A.1.5.-), encoded by (BCER98_RS04955 and BCER98_RS01120 and BCER98_RS01290) or (opp4C and BCER98_RS01110 and opp3C and BCER98_RS03120) or (BCER98_RS03135 and BCER98_RS01115 and BCER98_RS04950 and BCER98_RS01285) or (BCER98_RS07565 and BCER98_RS01270 and BCER98_RS09945 and BCER98_RS07680 and BCER98_RS04965 and BCER98_RS11415 and opp4A and BCER98_RS11410 and BCER98_RS08020 and BCER98_RS01125).
- Phosphoenolpyruvate [cytosol] + Salicin [extracellular space] <=> Pyruvate [cytosol] + Salicin-6P [cytosol]. salicin transport via PEP:Pyr PTS, encoded by BCER98_RS04385 and ptsP.
- H+ [extracellular space] + Inosine [extracellular space] <=> H+ [cytosol] + Inosine [cytosol]. INSt2r, encoded by BCER98_RS18395 and BCER98_RS17940.
- H+ [extracellular space] + Cytidine [extracellular space] <=> H+ [cytosol] + Cytidine [cytosol]. Transport of cytidine, extracellular, encoded by BCER98_RS18395 and BCER98_RS17940.
- 0.5 O2 [cytosol] + 4 H+ [cytosol] + mql7 [cytosol] => H2O [cytosol] + 4 H+ [extracellular space] + Menaquinone 7 [cytosol]. menauinol oxidase (7:2 protons), encoded by qoxA and qoxB and qoxC and qoxD.
- H+ [cytosol] + 2 Cytochrome c3+ [cytosol] + mql7 [cytosol] <=> 3 H+ [extracellular space] + 2 Cytochrome c2+ [cytosol] + Menaquinone 7 [cytosol]. cytochrome-c reductase (menaquinol 7: 3 protons) (EC 1.10.2.2), encoded by BCER98_RS06665 and qcrB and BCER98_RS06655.
- 0.5 O2 [cytosol] + 6 H+ [cytosol] + 2 Cytochrome c2+ [cytosol] <=> H2O [cytosol] + 4 H+ [extracellular space] + 2 Cytochrome c3+ [cytosol]. cytochrome-c oxidase (H+/e- = 2) (EC 1.9.3.1), encoded by ctaD and ctaF and ctaE and coxB.
- H+ [extracellular space] + Glycerol-3-phosphate [extracellular space] <=> H+ [cytosol] + Glycerol-3-phosphate [cytosol]. glycerol-3-phosphate transport in via proton symport, encoded by glpT.
- H+ [extracellular space] + Thymidine [extracellular space] <=> H+ [cytosol] + Thymidine [cytosol]. Transport of thymidine, extracellular, encoded by BCER98_RS18395 and BCER98_RS17940.
- H+ [extracellular space] + L-Leucine [extracellular space] <=> H+ [cytosol] + L-Leucine [cytosol]. Branched chain amino acid:H+ symporter (Leucine), encoded by brnQ1 and brnQ3 and brnQ2 and brnQ6 and brnQ4.
- H2O [cytosol] + ATP [cytosol] + Cys-Gly [extracellular space] => ADP [cytosol] + Phosphate [cytosol] + H+ [cytosol] + Cys-Gly [cytosol]. oligopeptide-transporting ATPase (EC 3.6.3.23, 3.A.1.5.-), encoded by (BCER98_RS04955 and BCER98_RS01120 and BCER98_RS01290) or (opp4C and BCER98_RS01110 and opp3C and BCER98_RS03120) or (BCER98_RS03135 and BCER98_RS01115 and BCER98_RS04950 and BCER98_RS01285) or (BCER98_RS07565 and BCER98_RS01270 and BCER98_RS09945 and BCER98_RS07680 and BCER98_RS04965 and BCER98_RS11415 and opp4A and BCER98_RS08020 and BCER98_RS11410 and BCER98_RS01125).
- (R)-3-Hydroxybutanoate [extracellular space] <=> (R)-3-Hydroxybutanoate [cytosol]. transport of (r)-3-hydroxybutanoate [extraorganism-cytosol](passive), encoded by BCER98_RS08490.
- H2O [cytosol] + ATP [cytosol] + hexanesulfonate [extracellular space] => ADP [cytosol] + Phosphate [cytosol] + H+ [cytosol] + hexanesulfonate [cytosol]. hexanesulfonate transport via ABC system, encoded by BCER98_RS10255 and BCER98_RS10250 and BCER98_RS10260.
- H2O [cytosol] + ATP [cytosol] + Gly-Met [extracellular space] => ADP [cytosol] + Phosphate [cytosol] + H+ [cytosol] + Gly-Met [cytosol]. oligopeptide-transporting ATPase (EC 3.6.3.23, 3.A.1.5.-), encoded by (BCER98_RS04955 and BCER98_RS01120 and BCER98_RS01290) or (opp4C and BCER98_RS01110 and opp3C and BCER98_RS03120) or (BCER98_RS03135 and BCER98_RS01115 and BCER98_RS04950 and BCER98_RS01285) or (BCER98_RS07565 and BCER98_RS09945 and BCER98_RS01270 and BCER98_RS07680 and BCER98_RS04965 and BCER98_RS11415 and opp4A and BCER98_RS08020 and BCER98_RS11410 and BCER98_RS01125).
- 0.5 O2 [cytosol] + 2.5 H+ [cytosol] + Ubiquinol-8 [cytosol] => H2O [cytosol] + 2.5 H+ [extracellular space] + Ubiquinone-8 [cytosol]. cytochrome oxidase bo3 (ubiquinol-8: 2.5 protons), encoded by (BCER98_RS13565 and BCER98_RS18970 and cydB and BCER98_RS17420 and BCER98_RS18975) or BCER98_RS16235.
- H+ [extracellular space] + Deoxyadenosine [extracellular space] <=> H+ [cytosol] + Deoxyadenosine [cytosol]. Transport of deoxyadenosine, extracellular, encoded by BCER98_RS18395 and BCER98_RS17940.
- H2O [cytosol] + ATP [cytosol] + ala-L-asp-L [extracellular space] => ADP [cytosol] + Phosphate [cytosol] + H+ [cytosol] + ala-L-asp-L [cytosol]. oligopeptide-transporting ATPase (EC 3.6.3.23, 3.A.1.5.-), encoded by (BCER98_RS04955 and BCER98_RS01120 and BCER98_RS01290) or (opp4C and BCER98_RS01110 and opp3C and BCER98_RS03120) or (BCER98_RS03135 and BCER98_RS01115 and BCER98_RS04950 and BCER98_RS01285) or (BCER98_RS07565 and BCER98_RS09945 and BCER98_RS01270 and BCER98_RS07680 and BCER98_RS04965 and BCER98_RS11415 and opp4A and BCER98_RS08020 and BCER98_RS11410 and BCER98_RS01125).
- H+ [extracellular space] + Deoxycytidine [extracellular space] <=> H+ [cytosol] + Deoxycytidine [cytosol]. Transport of deoxycytidine, extracellular, encoded by BCER98_RS18395 and BCER98_RS17940.
- H+ [extracellular space] + L-Isoleucine [extracellular space] <=> H+ [cytosol] + L-Isoleucine [cytosol]. Branched chain amino acid:H+ symporter (Isoleucine), encoded by brnQ1 and brnQ3 and brnQ2 and brnQ6 and brnQ4.
- H2O [cytosol] + ATP [cytosol] + Gly-Phe [extracellular space] => ADP [cytosol] + Phosphate [cytosol] + H+ [cytosol] + Gly-Phe [cytosol]. Gly-Phe ABC transporters (EC 3.A.1.5.-), encoded by (BCER98_RS04955 and BCER98_RS01120 and BCER98_RS01290) or (opp4C and BCER98_RS01110 and opp3C and BCER98_RS03120) or (BCER98_RS03135 and BCER98_RS01115 and BCER98_RS04950 and BCER98_RS01285) or (BCER98_RS07565 and BCER98_RS01270 and BCER98_RS09945 and BCER98_RS07680 and BCER98_RS04965 and BCER98_RS11415 and opp4A and BCER98_RS11410 and BCER98_RS08020 and BCER98_RS01125).
- H+ [extracellular space] + D-Serine [extracellular space] <=> H+ [cytosol] + D-Serine [cytosol]. D-serine transport via proton symport (EC 2.A.3.1.-), encoded by BCER98_RS03275.
- L-Arginine [extracellular space] + H+ [extracellular space] <=> L-Arginine [cytosol] + H+ [cytosol]. ARGt2, encoded by BCER98_RS11835 and BCER98_RS03080 and BCER98_RS03315.
- L-Serine [extracellular space] + H+ [extracellular space] <=> L-Serine [cytosol] + H+ [cytosol]. SERt2 (EC 2.A.42.-.-), encoded by BCER98_RS03275.
- H2O [cytosol] + ATP [cytosol] + Ferrichrome [extracellular space] => ADP [cytosol] + Phosphate [cytosol] + H+ [cytosol] + Ferrichrome [cytosol]. ferrichrome transport via ABC system, encoded by BCER98_RS19650 and BCER98_RS01955.
- L-Aspartate [extracellular space] + H+ [extracellular space] <=> L-Aspartate [cytosol] + H+ [cytosol]. Aspartate-H+ symport, encoded by gltP.
- H2O [cytosol] + ATP [cytosol] + Butyro-betaine [extracellular space] => ADP [cytosol] + Phosphate [cytosol] + H+ [cytosol] + Butyro-betaine [cytosol]. Butyro-betaine ABC transport, encoded by BCER98_RS09830 and BCER98_RS09820 and BCER98_RS09825.
- H2O [cytosol] + ATP [cytosol] + Gly-Cys [extracellular space] => ADP [cytosol] + Phosphate [cytosol] + H+ [cytosol] + Gly-Cys [cytosol]. Gly-Cys ABC transporters (EC 3.A.1.5.-), encoded by (BCER98_RS04955 and BCER98_RS01120 and BCER98_RS01290) or (opp4C and BCER98_RS01110 and opp3C and BCER98_RS03120) or (BCER98_RS03135 and BCER98_RS01115 and BCER98_RS04950 and BCER98_RS01285) or (BCER98_RS07565 and BCER98_RS09945 and BCER98_RS01270 and BCER98_RS07680 and BCER98_RS04965 and BCER98_RS11415 and opp4A and BCER98_RS08020 and BCER98_RS11410 and BCER98_RS01125).
- H+ [extracellular space] + Deoxyguanosine [extracellular space] <=> H+ [cytosol] + Deoxyguanosine [cytosol]. deoxyguanosine transport in via proton symport, encoded by BCER98_RS18395 and BCER98_RS17940.
- H+ [extracellular space] + XAN [extracellular space] <=> H+ [cytosol] + XAN [cytosol]. Xanthine ion-coupled transport (EC 2.A.40.-.-), encoded by BCER98_RS19715 and pbuX.
- H2O [cytosol] + ATP [cytosol] + Gly-Gln [extracellular space] => ADP [cytosol] + Phosphate [cytosol] + H+ [cytosol] + Gly-Gln [cytosol]. oligopeptide-transporting ATPase (EC 3.6.3.23, 3.A.1.5.-), encoded by (BCER98_RS04955 and BCER98_RS01120 and BCER98_RS01290) or (opp4C and BCER98_RS01110 and opp3C and BCER98_RS03120) or (BCER98_RS03135 and BCER98_RS01115 and BCER98_RS04950 and BCER98_RS01285) or (BCER98_RS07565 and BCER98_RS01270 and BCER98_RS09945 and BCER98_RS07680 and BCER98_RS04965 and BCER98_RS11415 and opp4A and BCER98_RS11410 and BCER98_RS08020 and BCER98_RS01125).
- H+ [extracellular space] + Riboflavin [extracellular space] <=> H+ [cytosol] + Riboflavin [cytosol]. riboflavin transport in via proton symport, encoded by BCER98_RS06460.
- H+ [extracellular space] + Deoxyinosine [extracellular space] <=> H+ [cytosol] + Deoxyinosine [cytosol]. deoxyinosine transport in via proton symport, encoded by BCER98_RS18395 and BCER98_RS17940.
- H+ [extracellular space] + D-Alanine [extracellular space] <=> H+ [cytosol] + D-Alanine [cytosol]. D-alanine transport via proton symport (EC 2.A.3.1.-), encoded by BCER98_RS03275 or BCER98_RS03275.
- H2O [cytosol] + ATP [cytosol] + Thyminose [extracellular space] => ADP [cytosol] + Phosphate [cytosol] + H+ [cytosol] + Thyminose [cytosol]. monosaccharide-transporting ATPase (EC 3.6.3.17), encoded by rbsD and BCER98_RS03170 and rbsB and BCER98_RS03175.
- Arsenate [cytosol] => Arsenate [extracellular space]. Arsenate transporter, encoded by BCER98_RS11190 and BCER98_RS17820.
- Phosphate [cytosol] + H+ [cytosol] => Phosphate [extracellular space] + H+ [extracellular space]. Inorganic phosphate transporter (EC 2.A.20.-.-), encoded by BCER98_RS06325.
- L-Alanine [extracellular space] + Na+ [extracellular space] <=> L-Alanine [cytosol] + Na+ [cytosol]. Alanine-Sodium symporter, encoded by BCER98_RS18400 and BCER98_RS04115 and BCER98_RS03055.
- H2O [cytosol] + ATP [cytosol] + Gly-Tyr [extracellular space] => ADP [cytosol] + Phosphate [cytosol] + H+ [cytosol] + Gly-Tyr [cytosol]. Gly-Try ABC transporters (EC 3.A.1.5.-), encoded by (BCER98_RS04955 and BCER98_RS01120 and BCER98_RS01290) or (opp4C and BCER98_RS01110 and opp3C and BCER98_RS03120) or (BCER98_RS03135 and BCER98_RS01115 and BCER98_RS04950 and BCER98_RS01285) or (BCER98_RS07565 and BCER98_RS09945 and BCER98_RS01270 and BCER98_RS07680 and BCER98_RS04965 and BCER98_RS11415 and opp4A and BCER98_RS11410 and BCER98_RS08020 and BCER98_RS01125).
- H+ [cytosol] + Na+ [extracellular space] <=> H+ [extracellular space] + Na+ [cytosol]. Proton sodium antiport, encoded by BCER98_RS03805 or BCER98_RS03290 or BCER98_RS03290.
- H+ [extracellular space] + BET [extracellular space] <=> H+ [cytosol] + BET [cytosol]. Glycine betaine transport via proton symport, reversible (EC 2.A.1.6.-), encoded by opuD and opuD.
- Co2+ [cytosol] <=> Co2+ [extracellular space]. cobalt transport in/out via permease (no H+), encoded by BCER98_RS08055 and corA.
- H2O [cytosol] + ATP [cytosol] + ARSENOBETAINE [extracellular space] => ADP [cytosol] + Phosphate [cytosol] + H+ [cytosol] + ARSENOBETAINE [cytosol]. arsenobetaine transport in via ABC system, encoded by BCER98_RS09830 and BCER98_RS09820 and BCER98_RS09825.
- H2O [cytosol] + ATP [cytosol] + L-Methionine S-oxide [extracellular space] => ADP [cytosol] + Phosphate [cytosol] + H+ [cytosol] + L-Methionine S-oxide [cytosol]. L-methionine S-oxide transport via ABC system, encoded by BCER98_RS01780 and BCER98_RS01775 and metQ and BCER98_RS18115.
- H2O [cytosol] + ATP [cytosol] + Ala-Leu [extracellular space] => ADP [cytosol] + Phosphate [cytosol] + H+ [cytosol] + Ala-Leu [cytosol]. oligopeptide-transporting ATPase (EC 3.6.3.23, 3.A.1.5.-), encoded by (BCER98_RS04955 and BCER98_RS01120 and BCER98_RS01290) or (opp4C and BCER98_RS01110 and opp3C and BCER98_RS03120) or (BCER98_RS03135 and BCER98_RS01115 and BCER98_RS04950 and BCER98_RS01285) or (BCER98_RS07565 and BCER98_RS01270 and BCER98_RS09945 and BCER98_RS07680 and BCER98_RS04965 and BCER98_RS11415 and opp4A and BCER98_RS08020 and BCER98_RS11410 and BCER98_RS01125).
- H2O [cytosol] + ATP [cytosol] + L-Cysteate [extracellular space] => ADP [cytosol] + Phosphate [cytosol] + H+ [cytosol] + L-Cysteate [cytosol]. cysteate transport via ABC system, encoded by BCER98_RS10255 and BCER98_RS10250 and BCER98_RS10260.
- H2O [cytosol] + ATP [cytosol] + gly-asp-L [extracellular space] => ADP [cytosol] + Phosphate [cytosol] + H+ [cytosol] + gly-asp-L [cytosol]. oligopeptide-transporting ATPase (EC 3.6.3.23), encoded by (BCER98_RS04955 and BCER98_RS01120 and BCER98_RS01290) or (opp4C and BCER98_RS01110 and opp3C and BCER98_RS03120) or (BCER98_RS03135 and BCER98_RS01115 and BCER98_RS04950 and BCER98_RS01285) or (BCER98_RS07565 and BCER98_RS09945 and BCER98_RS01270 and BCER98_RS07680 and BCER98_RS04965 and BCER98_RS11415 and opp4A and BCER98_RS08020 and BCER98_RS11410 and BCER98_RS01125).
- H+ [extracellular space] + Nitrate [extracellular space] <=> H+ [cytosol] + Nitrate [cytosol]. nitrate transport in via proton symport, encoded by BCER98_RS17070.
- H2O [cytosol] + ATP [cytosol] + MOPS [extracellular space] => ADP [cytosol] + Phosphate [cytosol] + H+ [cytosol] + MOPS [cytosol]. MOPS transport via ABC system, encoded by BCER98_RS10255 and BCER98_RS10250 and BCER98_RS10260.
- H+ [extracellular space] + HYXN [extracellular space] <=> H+ [cytosol] + HYXN [cytosol]. Hypoxanthine ion-coupled transport, encoded by BCER98_RS03630.
- H2O [cytosol] + ATP [cytosol] + gly-pro-L [extracellular space] => ADP [cytosol] + Phosphate [cytosol] + H+ [cytosol] + gly-pro-L [cytosol]. Dipeptide transport via ABC system (gly-pro-L) (EC 3.A.1.5.-), encoded by (BCER98_RS04955 and BCER98_RS01120 and BCER98_RS01290) or (opp4C and BCER98_RS01110 and opp3C and BCER98_RS03120) or (BCER98_RS03135 and BCER98_RS01115 and BCER98_RS04950 and BCER98_RS01285) or (BCER98_RS07565 and BCER98_RS09945 and BCER98_RS01270 and BCER98_RS07680 and BCER98_RS04965 and BCER98_RS11415 and opp4A and BCER98_RS08020 and BCER98_RS11410 and BCER98_RS01125).
- Sulfate [extracellular space] + H+ [extracellular space] <=> Sulfate [cytosol] + H+ [cytosol]. sulfate transport in via proton symport (EC 2.A.53.-.-), encoded by BCER98_RS03105.
- H2O [cytosol] + ATP [cytosol] + D-Ribose [cytosol] => ADP [cytosol] + Phosphate [cytosol] + H+ [cytosol] + D-Ribose [extracellular space]. D-ribose transport out via ABC system (EC 3.A.1.2.-), encoded by rbsD and BCER98_RS03175 and rbsB and BCER98_RS03170.
- H2O [cytosol] + ATP [cytosol] + Gly-Leu [extracellular space] => ADP [cytosol] + Phosphate [cytosol] + H+ [cytosol] + Gly-Leu [cytosol]. Gly-Leu ABC transporters (EC 3.A.1.5.-), encoded by (BCER98_RS04955 and BCER98_RS01120 and BCER98_RS01290) or (opp4C and BCER98_RS01110 and opp3C and BCER98_RS03120) or (BCER98_RS03135 and BCER98_RS01115 and BCER98_RS04950 and BCER98_RS01285) or (BCER98_RS07565 and BCER98_RS09945 and BCER98_RS01270 and BCER98_RS07680 and BCER98_RS04965 and BCER98_RS11415 and opp4A and BCER98_RS11410 and BCER98_RS08020 and BCER98_RS01125).
- H2O [cytosol] + ATP [cytosol] + BIOT [extracellular space] => ADP [cytosol] + Phosphate [cytosol] + H+ [cytosol] + BIOT [cytosol]. Biotin ABC transporter, encoded by BCER98_RS17850.
- H2O [cytosol] + ATP [cytosol] + Mn2+ [extracellular space] => ADP [cytosol] + Phosphate [cytosol] + Mn2+ [cytosol] + H+ [cytosol]. ABC-type manganese permease complex (EC 3.6.3.35, 3.A.1.15.-, 7.2.2.c), encoded by BCER98_RS18360 and BCER98_RS18355 and BCER98_RS18365.
- O2 [extracellular space] <=> O2 [cytosol]. O2 transport via diffusion, no gene assigned.
- H2O [cytosol] + ATP [cytosol] + gly-glu-L [extracellular space] => ADP [cytosol] + Phosphate [cytosol] + H+ [cytosol] + gly-glu-L [cytosol]. Dipeptide transport via ABC system (gly-glu), encoded by (BCER98_RS04955 and BCER98_RS01120 and BCER98_RS01290) or (opp4C and BCER98_RS01110 and opp3C and BCER98_RS03120) or (BCER98_RS03135 and BCER98_RS01115 and BCER98_RS04950 and BCER98_RS01285) or (BCER98_RS07565 and BCER98_RS09945 and BCER98_RS01270 and BCER98_RS07680 and BCER98_RS04965 and BCER98_RS11415 and opp4A and BCER98_RS11410 and BCER98_RS08020 and BCER98_RS01125).
- H+ [extracellular space] + L-Valine [extracellular space] <=> H+ [cytosol] + L-Valine [cytosol]. L-valine transport in via proton symport, encoded by brnQ1 and brnQ3 and brnQ6 and brnQ2 and brnQ4.
- H2O [cytosol] + ATP [cytosol] + Ala-Gln [extracellular space] => ADP [cytosol] + Phosphate [cytosol] + H+ [cytosol] + Ala-Gln [cytosol]. oligopeptide-transporting ATPase (EC 3.6.3.23, 3.A.1.5.-), encoded by (BCER98_RS04955 and BCER98_RS01120 and BCER98_RS01290) or (opp4C and BCER98_RS01110 and opp3C and BCER98_RS03120) or (BCER98_RS03135 and BCER98_RS01115 and BCER98_RS04950 and BCER98_RS01285) or (BCER98_RS07565 and BCER98_RS01270 and BCER98_RS09945 and BCER98_RS07680 and BCER98_RS04965 and BCER98_RS11415 and opp4A and BCER98_RS08020 and BCER98_RS11410 and BCER98_RS01125).
- H+ [extracellular space] + Uracil [extracellular space] <=> H+ [cytosol] + Uracil [cytosol]. Uracil permease (EC 2.A.40.-.-), encoded by BCER98_RS12850.
- H2O [cytosol] + ATP [cytosol] + met-L-ala-L [extracellular space] => ADP [cytosol] + Phosphate [cytosol] + H+ [cytosol] + met-L-ala-L [cytosol]. Dipeptide transport via ABC system (met-ala) (EC 3.A.1.5.-), encoded by (BCER98_RS04955 and BCER98_RS01120 and BCER98_RS01290) or (opp4C and BCER98_RS01110 and opp3C and BCER98_RS03120) or (BCER98_RS03135 and BCER98_RS01115 and BCER98_RS04950 and BCER98_RS01285) or (BCER98_RS07565 and BCER98_RS01270 and BCER98_RS09945 and BCER98_RS07680 and BCER98_RS04965 and BCER98_RS11415 and opp4A and BCER98_RS11410 and BCER98_RS08020 and BCER98_RS01125).
- H2O [cytosol] + ATP [cytosol] + gly-asn-L [extracellular space] => ADP [cytosol] + Phosphate [cytosol] + H+ [cytosol] + gly-asn-L [cytosol]. Dipeptide transport via ABC system (gly-asn) (EC 3.A.1.5.-), encoded by (BCER98_RS04955 and BCER98_RS01120 and BCER98_RS01290) or (opp4C and BCER98_RS01110 and opp3C and BCER98_RS03120) or (BCER98_RS03135 and BCER98_RS01115 and BCER98_RS04950 and BCER98_RS01285) or (BCER98_RS07565 and BCER98_RS01270 and BCER98_RS09945 and BCER98_RS07680 and BCER98_RS04965 and BCER98_RS11415 and opp4A and BCER98_RS11410 and BCER98_RS08020 and BCER98_RS01125).
- H2O [cytosol] + ATP [cytosol] + Ala-His [extracellular space] => ADP [cytosol] + Phosphate [cytosol] + H+ [cytosol] + Ala-His [cytosol]. oligopeptide-transporting ATPase (EC 3.6.3.23, 3.A.1.5.-), encoded by (BCER98_RS04955 and BCER98_RS01120 and BCER98_RS01290) or (opp4C and BCER98_RS01110 and opp3C and BCER98_RS03120) or (BCER98_RS03135 and BCER98_RS01115 and BCER98_RS04950 and BCER98_RS01285) or (BCER98_RS07565 and BCER98_RS09945 and BCER98_RS01270 and BCER98_RS07680 and BCER98_RS04965 and BCER98_RS11415 and opp4A and BCER98_RS11410 and BCER98_RS08020 and BCER98_RS01125).
- CO2 [extracellular space] <=> CO2 [cytosol]. CO2 transporter via diffusion, no gene assigned.
- Cl- [extracellular space] => Cl- [cytosol]. chlorideion transport out via diffusion, no gene assigned.
- NH3 [extracellular space] => NH3 [cytosol]. Ammonia transport via diffusion, no gene assigned.
- 4-Hydroxy-benzylalcohol [cytosol] => 4-Hydroxy-benzylalcohol [extracellular space]. transport of 4-hydroxybenzyl alcohol [extraorganism-cytosol](passive), no gene assigned.
- H2O [cytosol] + ATP [cytosol] + Cu2+ [extracellular space] => ADP [cytosol] + Phosphate [cytosol] + Cu2+ [cytosol] + H+ [cytosol]. Copper transport via ABC system, encoded by BCER98_RS02290 and BCER98_RS02965.
- H2O [cytosol] + ATP [cytosol] + Cu2+ [cytosol] => ADP [cytosol] + Phosphate [cytosol] + Cu2+ [extracellular space] + H+ [cytosol]. Copper-transporting ATPase (EC 3.6.3.-, 3.6.3.4, 3.A.3.-.-), encoded by BCER98_RS02290 and BCER98_RS02965.
- H2O [cytosol] + ATP [cytosol] + Mg [extracellular space] => ADP [cytosol] + Phosphate [cytosol] + H+ [cytosol] + Mg [cytosol]. Mg2+-importing ATPase (EC 3.6.3.2, 7.2.2.m), no gene assigned.
- Mg [cytosol] <=> Mg [extracellular space]. magnesium transport in/out via permease (no H+) (EC 1.A.35.-.-), encoded by BCER98_RS08055 and corA.
- L-Proline [cytosol] <=> L-Proline [extracellular space]. EX_pro_L_e, encoded by BCER98_RS16115 and BCER98_RS07640.
- H+ [extracellular space] + L-Proline [extracellular space] <=> H+ [cytosol] + L-Proline [cytosol]. L-proline transport in via proton symport, encoded by BCER98_RS16115 and BCER98_RS07640.

Genes: BCER98_RS18395, BCER98_RS17940, metQ, BCER98_RS01780, BCER98_RS01775, BCER98_RS18115, BCER98_RS02290, BCER98_RS02965, BCER98_RS03275, opuD, BCER98_RS04955, BCER98_RS01120, BCER98_RS01290, opp4C, BCER98_RS01110, opp3C, BCER98_RS03120, BCER98_RS03135, BCER98_RS01115, BCER98_RS04950, BCER98_RS01285, BCER98_RS07565, BCER98_RS01270, BCER98_RS09945, BCER98_RS07680, BCER98_RS04965, BCER98_RS11415, opp4A, BCER98_RS08020, BCER98_RS11410, BCER98_RS01125, BCER98_RS06325, BCER98_RS04385, ptsP, qoxA, qoxB, qoxC, qoxD, glpT, brnQ1, brnQ3, brnQ2, brnQ6, brnQ4, BCER98_RS08490, BCER98_RS10255, BCER98_RS10250, BCER98_RS10260, BCER98_RS13565, BCER98_RS18970, cydB, BCER98_RS17420, BCER98_RS18975, BCER98_RS16235, BCER98_RS11835, BCER98_RS03080, BCER98_RS03315, BCER98_RS19650, BCER98_RS01955, gltP, BCER98_RS09830, BCER98_RS09820, BCER98_RS09825, BCER98_RS19715, pbuX, BCER98_RS06460, rbsD, BCER98_RS03170, rbsB, BCER98_RS03175, BCER98_RS11190, BCER98_RS17820, BCER98_RS18400, BCER98_RS04115, BCER98_RS03055, BCER98_RS16115, BCER98_RS07640, BCER98_RS03805, BCER98_RS03290, BCER98_RS08055, corA, BCER98_RS17070, BCER98_RS03630, BCER98_RS03105, ctaD, ctaF, ctaE, coxB, BCER98_RS17850, BCER98_RS18360, BCER98_RS18355, BCER98_RS18365, BCER98_RS12850, BCER98_RS06665, qcrB, BCER98_RS06655